AGORA2 Escherichia coli P0302308 14: Transport, periplasmatic (part 3 of 6)
Organism: Escherichia coli P0302308 14
1138 reactions.

reaction | equation | compartment | EC | gene rule | PMID
CTBTtex: crotonobetaine diffusion extracellular to periplasm | crotonobetaine [extracellular space] <=> crotonobetaine [periplasm] | several | - | - | -
CTBTtpp: Crotonobetaine transport, periplasmatic | crotonobetaine [cytosol] => crotonobetaine [periplasm] | several | - | - | -
CU2tex: Cu2+ diffusion extracellular to periplasm | Cu2+ [extracellular space] <=> Cu2+ [periplasm] | several | - | - | -
Cuabcpp: Copper transport via ABC system, periplasmatic | ATP [cytosol] + Cu2+ [periplasm] + H2O [cytosol] => ADP [cytosol] + Cu2+ [cytosol] + H+ [cytosol] + phosphate [cytosol] | several | - | - | -
Cut1pp: Copper export via ATPase, periplasmatic | ATP [cytosol] + Cu2+ [cytosol] + H2O [cytosol] => ADP [cytosol] + Cu2+ [periplasm] + H+ [cytosol] + phosphate [cytosol] | several | - | - | -
CVM1GLUCtex: cerivastatin-M1-glucuronide diffusion extracellular to periplasm | cerivastatin-M1-glucuronide [extracellular space] <=> cerivastatin-M1-glucuronide [periplasm] | several | - | - | -
CVM1GLUCt2pp: Glucuronate transport in via proton symport cerivastatin-M1-glucuronide, periplasmatic | cerivastatin-M1-glucuronide [periplasm] + H+ [periplasm] => cerivastatin-M1-glucuronide [cytosol] + H+ [cytosol] | several | - | - | -
CVM23GLUCtex: cerivastatin-M23-glucuronide diffusion extracellular to periplasm | cerivastatin-M23-glucuronide [extracellular space] <=> cerivastatin-M23-glucuronide [periplasm] | several | - | - | -
CVM23GLUCt2pp: Glucuronate transport in via proton symport cerivastatin-M23-glucuronide, periplasmatic | cerivastatin-M23-glucuronide [periplasm] + H+ [periplasm] => cerivastatin-M23-glucuronide [cytosol] + H+ [cytosol] | several | - | - | -
CYNTtex: Cyanate diffusion extracellular to periplasm | Cyanate [extracellular space] <=> Cyanate [periplasm] | several | - | - | -
CYNTt2pp: Cyanate transport via proton symport, periplasmatic | Cyanate [periplasm] + H+ [periplasm] => Cyanate [cytosol] + H+ [cytosol] | several | - | - | -
CYTDtex: Cytidine diffusion extracellular to periplasm | Cytidine [extracellular space] <=> Cytidine [periplasm] | several | - | - | -
CYTDt2pp: cytidine transport in via proton symport, periplasmatic | Cytidine [periplasm] + H+ [periplasm] => Cytidine [cytosol] + H+ [cytosol] | several | - | - | -
CYTDt4pp: Cytidine Transport in via Sodium Symport, periplasmatic | Cytidine [periplasm] + Sodium [periplasm] => Cytidine [cytosol] + Sodium [cytosol] | several | - | - | -
CZPtex: Clonazepam diffusion extracellular to periplasm | Clonazepam [extracellular space] <=> Clonazepam [periplasm] | several | - | - | -
DAA_GLCtex: Deaminated Amiodarone Glucuronide (M14) diffusion extracellular to periplasm | Deaminated Amiodarone Glucuronide (M14) [extracellular space] <=> Deaminated Amiodarone Glucuronide (M14) [periplasm] | several | - | - | -
DAA_GLCt2pp: Glucuronate transport in via proton symport Deaminated Amiodarone Glucuronide (M14), periplasmatic | Deaminated Amiodarone Glucuronide (M14) [periplasm] + H+ [periplasm] => Deaminated Amiodarone Glucuronide (M14) [cytosol] + H+ [cytosol] | several | - | - | -
DAAtepp: beta-glucuronidase reaction product export Deaminated Amiodarone (M5), periplasmatic | Deaminated Amiodarone (M5) [cytosol] => Deaminated Amiodarone (M5) [periplasm] | several | - | - | -
DAAtex: Deaminated Amiodarone (M5) diffusion extracellular to periplasm | Deaminated Amiodarone (M5) [extracellular space] <=> Deaminated Amiodarone (M5) [periplasm] | several | - | - | -
DAD_2tex: 2-deoxyadenosine diffusion extracellular to periplasm | 2-deoxyadenosine [extracellular space] <=> 2-deoxyadenosine [periplasm] | several | - | - | -
DADNt2rpp: deoxyadenosine transport in via proton symport reversible, periplasmatic | 2-deoxyadenosine [periplasm] + H+ [periplasm] <=> 2-deoxyadenosine [cytosol] + H+ [cytosol] | several | - | - | -
DCF_GLCtex: Diclofenac Acyl Glucuronide diffusion extracellular to periplasm | Diclofenac Acyl Glucuronide [extracellular space] <=> Diclofenac Acyl Glucuronide [periplasm] | several | - | - | -
DCF_GLCt2pp: Glucuronate transport in via proton symport Diclofenac Acyl Glucuronide, periplasmatic | Diclofenac Acyl Glucuronide [periplasm] + H+ [periplasm] => Diclofenac Acyl Glucuronide [cytosol] + H+ [cytosol] | several | - | - | -
DCFtepp: beta-glucuronidase reaction product export Diclofenac, periplasmatic | Diclofenac [cytosol] => Diclofenac [periplasm] | several | - | - | -
DCFtex: Diclofenac diffusion extracellular to periplasm | Diclofenac [extracellular space] <=> Diclofenac [periplasm] | several | - | - | -
DCYTtex: Deoxycytidine diffusion extracellular to periplasm | Deoxycytidine [extracellular space] <=> Deoxycytidine [periplasm] | several | - | - | -
DCYTt2rpp: deoxycytidine transport in via proton symport reversible, periplasmatic | Deoxycytidine [periplasm] + H+ [periplasm] <=> Deoxycytidine [cytosol] + H+ [cytosol] | several | - | - | -
DDEA_GLCtex: Di-N-Desethylamiodarone Glucuronide Conjugate (DDEA_Glc)  diffusion extracellular to periplasm | Di-N-Desethylamiodarone Glucuronide Conjugate (DDEA_Glc) [extracellular space] <=> Di-N-Desethylamiodarone Glucuronide Conjugate (DDEA_Glc) [periplasm] | several | - | - | -
DDEA_GLCt2pp: Glucuronate transport in via proton symport Di-N-Desethylamiodarone Glucuronide Conjugate (DDEA_Glc), periplasmatic | Di-N-Desethylamiodarone Glucuronide Conjugate (DDEA_Glc) [periplasm] + H+ [periplasm] => Di-N-Desethylamiodarone Glucuronide Conjugate (DDEA_Glc) [cytosol] + H+ [cytosol] | several | - | - | -
DDEAtepp: beta-glucuronidase reaction product export Di-N-Desethylamiodarone (DDEA), periplasmatic | Di-N-Desethylamiodarone (DDEA) [cytosol] => Di-N-Desethylamiodarone (DDEA) [periplasm] | several | - | - | -
DDEAtex: Di-N-Desethylamiodarone (DDEA)  diffusion extracellular to periplasm | Di-N-Desethylamiodarone (DDEA) [extracellular space] <=> Di-N-Desethylamiodarone (DDEA) [periplasm] | several | - | - | -
DES_ASTZL_GLCtex: Desmethylastemozole Glucuronide diffusion extracellular to periplasm | Desmethylastemozole Glucuronide [extracellular space] <=> Desmethylastemozole Glucuronide [periplasm] | several | - | - | -
DES_ASTZL_GLCt2pp: Glucuronate transport in via proton symport Desmethylastemozole Glucuronide, periplasmatic | Desmethylastemozole Glucuronide [periplasm] + H+ [periplasm] => Desmethylastemozole Glucuronide [cytosol] + H+ [cytosol] | several | - | - | -
DES_ASTZLtepp: beta-glucuronidase reaction product export Desmethylastemizole, periplasmatic | Desmethylastemizole [cytosol] => Desmethylastemizole [periplasm] | several | - | - | -
DES_ASTZLtex: Desmethylastemizole diffusion extracellular to periplasm | Desmethylastemizole [extracellular space] <=> Desmethylastemizole [periplasm] | several | - | - | -
DFDCYTDtex: Gemcitabine diffusion extracellular to periplasm | Gemcitabine [extracellular space] <=> Gemcitabine [periplasm] | several | - | - | -
DFDCYTDDepp: Cytidine Deaminase (Gemcitabine), periplasmatic | Gemcitabine + H2O + H+ => 2,2-Difluorodeoxyuridine + Ammonium | periplasm | - | - | -
DFDURItex: 2,2-Difluorodeoxyuridine diffusion extracellular to periplasm | 2,2-Difluorodeoxyuridine [extracellular space] <=> 2,2-Difluorodeoxyuridine [periplasm] | several | - | - | -
DGSNtex: Deoxyguanosine diffusion extracellular to periplasm | Deoxyguanosine [extracellular space] <=> Deoxyguanosine [periplasm] | several | - | - | -
DGSNt2pp: deoxyguanosine transport in via proton symport, periplasmatic | Deoxyguanosine [periplasm] + H+ [periplasm] => Deoxyguanosine [cytosol] + H+ [cytosol] | several | - | - | -
DH5FURAtex: 5,6-Dihydro-5-fluorouracil diffusion extracellular to periplasm | 5,6-Dihydro-5-fluorouracil [extracellular space] <=> 5,6-Dihydro-5-fluorouracil [periplasm] | several | - | - | -
DH5FURAtpp: 5,6-Dihydro 5-Fluoro Uracil Transport via Faciliated Diffusion, periplasmatic | 5,6-Dihydro-5-fluorouracil [periplasm] <=> 5,6-Dihydro-5-fluorouracil [cytosol] | several | - | - | -
DHPPPNtex: 3-(2,3-Dihydroxyphenyl)propanoate diffusion extracellular to periplasm | 3-(2,3-Dihydroxyphenyl)propanoate [extracellular space] <=> 3-(2,3-Dihydroxyphenyl)propanoate [periplasm] | several | - | - | -
DHPPPNt2rpp: 3-(2,3-Dihydroxyphenyl)propanoate transport in via proton symport reversible, periplasmatic | 3-(2,3-Dihydroxyphenyl)propanoate [periplasm] + H+ [periplasm] <=> 3-(2,3-Dihydroxyphenyl)propanoate [cytosol] + H+ [cytosol] | several | - | - | -
DIGOXIN_GLCtex: Digoxin 16-Glucuronide diffusion extracellular to periplasm | Digoxin 16-Glucuronide [extracellular space] <=> Digoxin 16-Glucuronide [periplasm] | several | - | - | -
DIGOXIN_GLCt2pp: Glucuronate transport in via proton symport Digoxin 16-Glucuronide, periplasmatic | Digoxin 16-Glucuronide [periplasm] + H+ [periplasm] => Digoxin 16-Glucuronide [cytosol] + H+ [cytosol] | several | - | - | -
DIGOXINtepp: beta-glucuronidase reaction product export Digoxin, periplasmatic | Digoxin [cytosol] => Digoxin [periplasm] | several | - | - | -
DIGOXINtex: Digoxin diffusion extracellular to periplasm | Digoxin [extracellular space] <=> Digoxin [periplasm] | several | - | - | -
DINtex: Deoxyinosine diffusion extracellular to periplasm | Deoxyinosine [extracellular space] <=> Deoxyinosine [periplasm] | several | - | - | -
DINSt2pp: deoxyinosine transport in via proton symport, periplasmatic | Deoxyinosine [periplasm] + H+ [periplasm] => Deoxyinosine [cytosol] + H+ [cytosol] | several | - | - | -
DLB_GLCtex: Deleobuvir Glucuronide diffusion extracellular to periplasm | Deleobuvir Glucuronide [extracellular space] <=> Deleobuvir Glucuronide [periplasm] | several | - | - | -
DLB_GLCt2pp: Glucuronate transport in via proton symport Deleobuvir Glucuronide, periplasmatic | Deleobuvir Glucuronide [periplasm] + H+ [periplasm] => Deleobuvir Glucuronide [cytosol] + H+ [cytosol] | several | - | - | -
DLBtepp: beta-glucuronidase reaction product export Deleobuvir, periplasmatic | Deleobuvir [cytosol] => Deleobuvir [periplasm] | several | - | - | -
DLBtex: Deleobuvir diffusion extracellular to periplasm | Deleobuvir [extracellular space] <=> Deleobuvir [periplasm] | several | - | - | -
DMAtex: Dimethylamine diffusion extracellular to periplasm | Dimethylamine [extracellular space] <=> Dimethylamine [periplasm] | several | - | - | -
DMAt2rpp: Dimethylamine transport via proton symport, reversible, periplasmatic | Dimethylamine [periplasm] + H+ [periplasm] <=> Dimethylamine [cytosol] + H+ [cytosol] | several | - | - | -
DMSOtex: Dimethyl sulfoxide diffusion extracellular to periplasm | Dimethyl sulfoxide [extracellular space] <=> Dimethyl sulfoxide [periplasm] | several | - | - | -
DMStex: Dimethyl sulfide diffusion extracellular to periplasm | Dimethyl sulfide [extracellular space] <=> Dimethyl sulfide [periplasm] | several | - | - | -
DNPZ_5DEStepp: beta-glucuronidase reaction product export 5-O-Desmethyl Donepezil, periplasmatic | 5-O-Desmethyl Donepezil [cytosol] => 5-O-Desmethyl Donepezil [periplasm] | several | - | - | -
DNPZ_5DEStex: 5-O-Desmethyl Donepezil diffusion extracellular to periplasm | 5-O-Desmethyl Donepezil [extracellular space] <=> 5-O-Desmethyl Donepezil [periplasm] | several | - | - | -
DNPZ_6DEStepp: beta-glucuronidase reaction product export 6-O-Desmethyldonepezil, periplasmatic | 6-O-Desmethyldonepezil [cytosol] => 6-O-Desmethyldonepezil [periplasm] | several | - | - | -
DNPZ_6DEStex: 6-O-Desmethyldonepezil diffusion extracellular to periplasm | 6-O-Desmethyldonepezil [extracellular space] <=> 6-O-Desmethyldonepezil [periplasm] | several | - | - | -
DNPZ_M11tex: Donepezil Metabolite M11 diffusion extracellular to periplasm | Donepezil Metabolite M11 [extracellular space] <=> Donepezil Metabolite M11 [periplasm] | several | - | - | -
DNPZ_M11t2pp: Glucuronate transport in via proton symport Donepezil Metabolite M11, periplasmatic | Donepezil Metabolite M11 [periplasm] + H+ [periplasm] => Donepezil Metabolite M11 [cytosol] + H+ [cytosol] | several | - | - | -
DNPZ_M12tex: Donepezil Metabolite M12 diffusion extracellular to periplasm | Donepezil Metabolite M12 [extracellular space] <=> Donepezil Metabolite M12 [periplasm] | several | - | - | -
DNPZ_M12t2pp: Glucuronate transport in via proton symport Donepezil Metabolite M12, periplasmatic | Donepezil Metabolite M12 [periplasm] + H+ [periplasm] => Donepezil Metabolite M12 [cytosol] + H+ [cytosol] | several | - | - | -
DNPZ_M13tex: Donepezil Metabolite M13 diffusion extracellular to periplasm | Donepezil Metabolite M13 [extracellular space] <=> Donepezil Metabolite M13 [periplasm] | several | - | - | -
DNPZ_M13t2pp: Glucuronate transport in via proton symport Donepezil Metabolite M13, periplasmatic | Donepezil Metabolite M13 [periplasm] + H+ [periplasm] => Donepezil Metabolite M13 [cytosol] + H+ [cytosol] | several | - | - | -
DNPZ_M14tex: Donepezil Metabolite M14 diffusion extracellular to periplasm | Donepezil Metabolite M14 [extracellular space] <=> Donepezil Metabolite M14 [periplasm] | several | - | - | -
DNPZ_M14t2pp: Glucuronate transport in via proton symport Donepezil Metabolite M14, periplasmatic | Donepezil Metabolite M14 [periplasm] + H+ [periplasm] => Donepezil Metabolite M14 [cytosol] + H+ [cytosol] | several | - | - | -
DNPZ_M9tepp: beta-glucuronidase reaction product export Donepezil Metabolite M9, periplasmatic | Donepezil Metabolite M9 [cytosol] => Donepezil Metabolite M9 [periplasm] | several | - | - | -
DNPZ_M9tex: Donepezil Metabolite M9 diffusion extracellular to periplasm | Donepezil Metabolite M9 [extracellular space] <=> Donepezil Metabolite M9 [periplasm] | several | - | - | -
DOH_ETR_GLCtex: Etravarine Dihydroxylated Glucuronide diffusion extracellular to periplasm | Etravarine Dihydroxylated Glucuronide [extracellular space] <=> Etravarine Dihydroxylated Glucuronide [periplasm] | several | - | - | -
DOH_ETR_GLCt2pp: Glucuronate transport in via proton symport Etravarine Dihydroxylated Glucuronide, periplasmatic | Etravarine Dihydroxylated Glucuronide [periplasm] + H+ [periplasm] => Etravarine Dihydroxylated Glucuronide [cytosol] + H+ [cytosol] | several | - | - | -
DOH_ETRtepp: beta-glucuronidase reaction product export Etravarine Dihydroxylated (M4  M5  M6), periplasmatic | Etravarine Dihydroxylated (M4, M5, M6) [cytosol] => Etravarine Dihydroxylated (M4, M5, M6) [periplasm] | several | - | - | -
DOH_ETRtex: Etravarine Dihydroxylated (M4, M5, M6) diffusion extracellular to periplasm | Etravarine Dihydroxylated (M4, M5, M6) [extracellular space] <=> Etravarine Dihydroxylated (M4, M5, M6) [periplasm] | several | - | - | -
DOH_VCZ_GLCtex: Dihydroxyvoriconazole Glucuronide diffusion extracellular to periplasm | Dihydroxyvoriconazole Glucuronide [extracellular space] <=> Dihydroxyvoriconazole Glucuronide [periplasm] | several | - | - | -
DOH_VCZ_GLCt2pp: Glucuronate transport in via proton symport Dihydroxyvoriconazole Glucuronide, periplasmatic | Dihydroxyvoriconazole Glucuronide [periplasm] + H+ [periplasm] => Dihydroxyvoriconazole Glucuronide [cytosol] + H+ [cytosol] | several | - | - | -
DOH_VCZtepp: beta-glucuronidase reaction product export Dihydroxyvoriconazole, periplasmatic | Dihydroxyvoriconazole [cytosol] => Dihydroxyvoriconazole [periplasm] | several | - | - | -
DOH_VCZtex: Dihydroxyvoriconazole diffusion extracellular to periplasm | Dihydroxyvoriconazole [extracellular space] <=> Dihydroxyvoriconazole [periplasm] | several | - | - | -
DRIBtex: 2-deoxy-D-ribose diffusion extracellular to periplasm | 2-deoxy-D-ribose [extracellular space] <=> 2-deoxy-D-ribose [periplasm] | several | - | - | -
DRIBabcpp: Deoxyribose transport via ABC system, periplasmatic | ATP [cytosol] + 2-deoxy-D-ribose [periplasm] + H2O [cytosol] => ADP [cytosol] + 2-deoxy-D-ribose [cytosol] + H+ [cytosol] + phosphate [cytosol] | several | - | - | -
DURItex: Deoxyuridine diffusion extracellular to periplasm | Deoxyuridine [extracellular space] <=> Deoxyuridine [periplasm] | several | - | - | -
DURIt2pp: deoxyuridine transport in via proton symport, periplasmatic | Deoxyuridine [periplasm] + H+ [periplasm] => Deoxyuridine [cytosol] + H+ [cytosol] | several | - | - | -
DXO_GLCtex: Dextrorphan O-Glucuronide diffusion extracellular to periplasm | Dextrorphan O-Glucuronide [extracellular space] <=> Dextrorphan O-Glucuronide [periplasm] | several | - | - | -
DXO_GLCt2pp: Glucuronate transport in via proton symport Dextrorphan O-Glucuronide, periplasmatic | Dextrorphan O-Glucuronide [periplasm] + H+ [periplasm] => Dextrorphan O-Glucuronide [cytosol] + H+ [cytosol] | several | - | - | -
DXOtepp: beta-glucuronidase reaction product export Dextrorphan, periplasmatic | Dextrorphan [cytosol] => Dextrorphan [periplasm] | several | - | - | -
DXOtex: Dextrorphan diffusion extracellular to periplasm | Dextrorphan [extracellular space] <=> Dextrorphan [periplasm] | several | - | - | -
EFV_GLCtex: Efavirenz Glucuronide diffusion extracellular to periplasm | Efavirenz Glucuronide [extracellular space] <=> Efavirenz Glucuronide [periplasm] | several | - | - | -
EFV_GLCt2pp: Glucuronate transport in via proton symport Efavirenz Glucuronide, periplasmatic | Efavirenz Glucuronide [periplasm] + H+ [periplasm] => Efavirenz Glucuronide [cytosol] + H+ [cytosol] | several | - | - | -
EFVtepp: beta-glucuronidase reaction product export Efavirenz, periplasmatic | Efavirenz [cytosol] => Efavirenz [periplasm] | several | - | - | -
EFVtex: Efavirenz diffusion extracellular to periplasm | Efavirenz [extracellular space] <=> Efavirenz [periplasm] | several | - | - | -
ELTR_GLCtex: Eltrombopag Glucuronide (M2) diffusion extracellular to periplasm | Eltrombopag Glucuronide (M2) [extracellular space] <=> Eltrombopag Glucuronide (M2) [periplasm] | several | - | - | -
ELTR_GLCt2pp: Glucuronate transport in via proton symport Eltrombopag Glucuronide (M2), periplasmatic | Eltrombopag Glucuronide (M2) [periplasm] + H+ [periplasm] => Eltrombopag Glucuronide (M2) [cytosol] + H+ [cytosol] | several | - | - | -
ELTR_M3tex: Eltrombopag M3 (Glucuronide Conjugate) diffusion extracellular to periplasm | Eltrombopag M3 (Glucuronide Conjugate) [extracellular space] <=> Eltrombopag M3 (Glucuronide Conjugate) [periplasm] | several | - | - | -
ELTR_M3t2pp: Glucuronate transport in via proton symport Eltrombopag M3 (Glucuronide Conjugate), periplasmatic | Eltrombopag M3 (Glucuronide Conjugate) [periplasm] + H+ [periplasm] => Eltrombopag M3 (Glucuronide Conjugate) [cytosol] + H+ [cytosol] | several | - | - | -
ELTR_M4tex: Eltrombopag M4 (Glucuronide Conjugate) diffusion extracellular to periplasm | Eltrombopag M4 (Glucuronide Conjugate) [extracellular space] <=> Eltrombopag M4 (Glucuronide Conjugate) [periplasm] | several | - | - | -
ELTR_M4t2pp: Glucuronate transport in via proton symport Eltrombopag M4 (Glucuronide Conjugate), periplasmatic | Eltrombopag M4 (Glucuronide Conjugate) [periplasm] + H+ [periplasm] => Eltrombopag M4 (Glucuronide Conjugate) [cytosol] + H+ [cytosol] | several | - | - | -
ELTRtepp: beta-glucuronidase reaction product export Eltrombopag, periplasmatic | Eltrombopag [cytosol] => Eltrombopag [periplasm] | several | - | - | -
ELTRtex: Eltrombopag diffusion extracellular to periplasm | Eltrombopag [extracellular space] <=> Eltrombopag [periplasm] | several | - | - | -
ESTRADIOLGLCtex: 17beta-estradiol 3-glucosiduronic acid diffusion extracellular to periplasm | 17beta-estradiol 3-glucosiduronic acid [extracellular space] <=> 17beta-estradiol 3-glucosiduronic acid [periplasm] | several | - | - | -
ESTRADIOLGLCt2ipp: Glucuronate transport in via proton symport estradiol-17-glucuronide, periplasmatic | 17beta-estradiol 3-glucosiduronic acid [periplasm] + H+ [periplasm] => 17beta-estradiol 3-glucosiduronic acid [cytosol] + H+ [cytosol] | several | - | - | -
ESTRADIOLtepp: beta-glucuronidase reaction product export estradiol, periplasmatic | Estradiol c [cytosol] => Estradiol c [periplasm] | several | - | - | -
ESTRADIOLtex: estradiol diffusion extracellular to periplasm | Estradiol c [extracellular space] <=> Estradiol c [periplasm] | several | - | - | -
ESTRIOLGLCtex: 16-Glucuronide-estriol diffusion extracellular to periplasm | 16-Glucuronide-estriol [extracellular space] <=> 16-Glucuronide-estriol [periplasm] | several | - | - | -
ESTRIOLGLCt2pp: Glucuronate transport in via proton symport estriol-16-glucuronide, periplasmatic | 16-Glucuronide-estriol [periplasm] + H+ [periplasm] => 16-Glucuronide-estriol [cytosol] + H+ [cytosol] | several | - | - | -
ESTRIOLtepp: beta-glucuronidase reaction product export estriol, periplasmatic | Estriol c [cytosol] => Estriol c [periplasm] | several | - | - | -
ESTRIOLtex: estriol diffusion extracellular to periplasm | Estriol c [extracellular space] <=> Estriol c [periplasm] | several | - | - | -
ESTRONEGLCtex: estrone 3-glucosiduronic acid diffusion extracellular to periplasm | estrone 3-glucosiduronic acid [extracellular space] <=> estrone 3-glucosiduronic acid [periplasm] | several | - | - | -
ESTRONEGLCt2pp: Glucuronate transport in via proton symport Estrone-3-glucuronide, periplasmatic | estrone 3-glucosiduronic acid [periplasm] + H+ [periplasm] => estrone 3-glucosiduronic acid [cytosol] + H+ [cytosol] | several | - | - | -
ESTRONEtex: estrone diffusion extracellular to periplasm | Estrone cytosol [extracellular space] <=> Estrone cytosol [periplasm] | several | - | - | -
ESTRONEtpp: beta-glucuronidase reaction product export estrone, periplasmatic | Estrone cytosol [cytosol] => Estrone cytosol [periplasm] | several | - | - | -
ETHAtex: etha[c] diffusion extracellular to periplasm | Ethanolamine [extracellular space] <=> Ethanolamine [periplasm] | several | - | - | -
ETHAt2pp: Ethanolamine transport in via proton symport, periplasmatic | Ethanolamine [periplasm] + H+ [periplasm] => Ethanolamine [cytosol] + H+ [cytosol] | several | - | - | -
ETHSO3tex: ethanesulfonate diffusion extracellular to periplasm | ethanesulfonate [extracellular space] <=> ethanesulfonate [periplasm] | several | - | - | -
ETHSO3abcpp: ethanesulfonate transport via ABC system, periplasmatic | ATP [cytosol] + ethanesulfonate [periplasm] + H2O [cytosol] => ADP [cytosol] + ethanesulfonate [cytosol] + H+ [cytosol] + phosphate [cytosol] | several | - | - | -
ETOHtex: ethanol diffusion extracellular to periplasm | Ethanol [extracellular space] <=> Ethanol [periplasm] | several | - | - | -
ETOHt2rpp: ethanol reversible transport via proton symport, periplasmatic | Ethanol [periplasm] + H+ [periplasm] <=> Ethanol [cytosol] + H+ [cytosol] | several | - | - | -
EZTMB_GLCtex: Ezetimibe Glucuronide diffusion extracellular to periplasm | Ezetimibe Glucuronide [extracellular space] <=> Ezetimibe Glucuronide [periplasm] | several | - | - | -
EZTMB_GLCt2pp: Glucuronate transport in via proton symport Ezetimibe Glucuronide, periplasmatic | Ezetimibe Glucuronide [periplasm] + H+ [periplasm] => Ezetimibe Glucuronide [cytosol] + H+ [cytosol] | several | - | - | -
EZTMBtepp: beta-glucuronidase reaction product export Ezetimibe, periplasmatic | Ezetimibe [cytosol] => Ezetimibe [periplasm] | several | - | - | -
EZTMBtex: Ezetimibe diffusion extracellular to periplasm | Ezetimibe [extracellular space] <=> Ezetimibe [periplasm] | several | - | - | -
FALDtex: formaldehyde diffusion extracellular to periplasm | formaldehyde [extracellular space] <=> formaldehyde [periplasm] | several | - | - | -
r1421pp: Free Diffusion, periplasmatic | formaldehyde [periplasm] <=> formaldehyde [cytosol] | several | - | - | -
FCSNtex: 5-Fluorocytosine diffusion extracellular to periplasm | 5-Fluorocytosine [extracellular space] <=> 5-Fluorocytosine [periplasm] | several | - | - | -
FCSNtpp: 5-fluorocytosine transport via Faciliated Diffusion, periplasmatic | 5-Fluorocytosine [periplasm] <=> 5-Fluorocytosine [cytosol] | several | - | - | -
FE2tex: Fe2+ diffusion extracellular to periplasm | Fe2+ [extracellular space] <=> Fe2+ [periplasm] | several | - | - | -
FE2abcpp: iron (II) transport via ABC system, periplasmatic | ATP [cytosol] + Fe2+ [periplasm] + H2O [cytosol] => ADP [cytosol] + Fe2+ [cytosol] + H+ [cytosol] + phosphate [cytosol] | several | - | - | -
FE3tex: Fe3+ diffusion extracellular to periplasm | Fe3+ [extracellular space] <=> Fe3+ [periplasm] | several | - | - | -
FE3abcpp: iron (III) transport via ABC system, periplasmatic | ATP [cytosol] + Fe3+ [periplasm] + H2O [cytosol] => ADP [cytosol] + Fe3+ [cytosol] + H+ [cytosol] + phosphate [cytosol] | several | 3.6.3.30 | - | -
FE3t4pp: iron III transport, periplasmatic | Fe3+ [periplasm] => Fe3+ [cytosol] | several | - | - | -
FECRMtex: Ferrichrome diffusion extracellular to periplasm | Ferrichrome [extracellular space] <=> Ferrichrome [periplasm] | several | - | - | -
FECRMabcpp: Ferrichrome transport via ABC module, periplasmatic | ATP [cytosol] + Ferrichrome [periplasm] + H2O [cytosol] => ADP [cytosol] + Ferrichrome [cytosol] + H+ [cytosol] + phosphate [cytosol] | several | 3.6.3.34 | - | -
FOLtepp: Folate secretion, periplasmatic | Folate [cytosol] => Folate [periplasm] | several | - | - | -
FOLtex: Folate diffusion extracellular to periplasm | Folate [extracellular space] <=> Folate [periplasm] | several | - | - | -
FORtex: Formate diffusion extracellular to periplasm | Formate [extracellular space] <=> Formate [periplasm] | several | - | - | -
FORt2rpp: formate transport in via proton symport, periplasmatic | Formate [periplasm] + H+ [periplasm] <=> Formate [cytosol] + H+ [cytosol] | several | - | - | -
FRUURtex: D-Fructuronate diffusion extracellular to periplasm | D-Fructuronate [extracellular space] <=> D-Fructuronate [periplasm] | several | - | - | -
FRUURt2rpp: D-fructuronate transport via proton symport, reversible, periplasmatic | D-Fructuronate [periplasm] + H+ [periplasm] <=> D-Fructuronate [cytosol] + H+ [cytosol] | several | - | - | -
FRUtex: D-Fructose diffusion extracellular to periplasm | D-Fructose [extracellular space] <=> D-Fructose [periplasm] | several | - | - | -
FRUptspp: D-fructose transport via PEP:Pyr PTS, periplasmatic | D-Fructose [periplasm] + Phosphoenolpyruvate [cytosol] => D-Fructose 1-phosphate [cytosol] + Pyruvate [cytosol] | several | - | - | -
FUC1P_Ltex: L-Fucose 1-phosphate diffusion extracellular to periplasm | L-Fucose 1-phosphate [extracellular space] <=> L-Fucose 1-phosphate [periplasm] | several | - | - | -
F1PPtpp: Fucose 1-phosphate transport via phosphate antiport, periplasmatic | L-Fucose 1-phosphate [periplasm] + 2 phosphate [cytosol] <=> L-Fucose 1-phosphate [cytosol] + 2 phosphate [periplasm] | several | - | - | -
FUMtex: Fumarate diffusion extracellular to periplasm | Fumarate [extracellular space] <=> Fumarate [periplasm] | several | - | - | -
FUMt2_2pp: Fumarate transport via proton symport (2 H), periplasmatic | Fumarate [periplasm] + 2 H+ [periplasm] => Fumarate [cytosol] + 2 H+ [cytosol] | several | - | - | -
FUMtpp: Fumarate transport via diffusion, periplasmatic | Fumarate [cytosol] <=> Fumarate [periplasm] | several | - | - | -
FUMt2pp: fumarate irreversible transport via symport, periplasmatic | Fumarate [periplasm] + H+ [periplasm] => Fumarate [cytosol] + H+ [cytosol] | several | - | - | -
FVSGLUCtex: fluvstatin-glucuronide diffusion extracellular to periplasm | fluvstatin-glucuronide [extracellular space] <=> fluvstatin-glucuronide [periplasm] | several | - | - | -
FVSGLUCt2pp: Glucuronate transport in via proton symport fluvstatin-glucuronide, periplasmatic | fluvstatin-glucuronide [periplasm] + H+ [periplasm] => fluvstatin-glucuronide [cytosol] + H+ [cytosol] | several | - | - | -
FVSTETGLUtex: des-isopropyl-dihydro-fluvastatin-tetranor-glucuronide diffusion extracellular to periplasm | des-isopropyl-dihydro-fluvastatin-tetranor-glucuronide [extracellular space] <=> des-isopropyl-dihydro-fluvastatin-tetranor-glucuronide [periplasm] | several | - | - | -
FVSTETGLUt2pp: Glucuronate transport in via proton symport des-isopropyl-dihydro-fluvastatin-tetranor-glucuronide, periplasmatic | des-isopropyl-dihydro-fluvastatin-tetranor-glucuronide [periplasm] + H+ [periplasm] => des-isopropyl-dihydro-fluvastatin-tetranor-glucuronide [cytosol] + H+ [cytosol] | several | - | - | -
FVSTETtepp: beta-glucuronidase reaction product export des-isopropyl-dihydro-fluvastatin-tetranor, periplasmatic | des-isopropyl-dihydro-fluvastatin-tetranor [cytosol] => des-isopropyl-dihydro-fluvastatin-tetranor [periplasm] | several | - | - | -
FVSTETtex: des-isopropyl-dihydro-fluvastatin-tetranor diffusion extracellular to periplasm | des-isopropyl-dihydro-fluvastatin-tetranor [extracellular space] <=> des-isopropyl-dihydro-fluvastatin-tetranor [periplasm] | several | - | - | -
FVStepp: beta-glucuronidase reaction product export fluvastatin, periplasmatic | fluvastatin [cytosol] => fluvastatin [periplasm] | several | - | - | -
FVStex: fluvastatin diffusion extracellular to periplasm | fluvastatin [extracellular space] <=> fluvastatin [periplasm] | several | - | - | -
G6Ptex: D-Glucose 6-phosphate diffusion extracellular to periplasm | D-Glucose 6-phosphate [extracellular space] <=> D-Glucose 6-phosphate [periplasm] | several | - | - | -
G6Pt6_2pp: Glucose-6-phosphate transport via phosphate antiport, periplasmatic | D-Glucose 6-phosphate [periplasm] + 2 phosphate [cytosol] => D-Glucose 6-phosphate [cytosol] + 2 phosphate [periplasm] | several | - | - | -
GALCTN_Dtex: D-Galactonate diffusion extracellular to periplasm | D-Galactonate [extracellular space] <=> D-Galactonate [periplasm] | several | - | - | -
GALCTNt2rpp: D-galactonate transport via proton symport, reversible, periplasmatic | D-Galactonate [periplasm] + H+ [periplasm] <=> D-Galactonate [cytosol] + H+ [cytosol] | several | - | - | -
GALCT_Dtex: D-Galactarate diffusion extracellular to periplasm | D-Galactarate [extracellular space] <=> D-Galactarate [periplasm] | several | - | - | -
GALACtpp: galactarate transport in via proton symport, periplasmatic | D-Galactarate [periplasm] + H+ [periplasm] <=> D-Galactarate [cytosol] + H+ [cytosol] | several | - | - | -
GALTtex: galactitol diffusion extracellular to periplasm | galactitol [extracellular space] <=> galactitol [periplasm] | several | - | - | -
GALTptspp: Galactitol transport via PEP:Pyr PTS, periplasmatic | galactitol [periplasm] + Phosphoenolpyruvate [cytosol] => Galactitol 1-phosphate [cytosol] + Pyruvate [cytosol] | several | - | - | -
GALURt2rpp: galacturonate transport in via proton symport, periplasmatic | D-Galacturonate [cytosol] + H+ [cytosol] <=> D-Galacturonate [periplasm] + H+ [periplasm] | several | - | - | -
GALURtex: D-Galacturonate diffusion extracellular to periplasm | D-Galacturonate [extracellular space] <=> D-Galacturonate [periplasm] | several | - | - | -
GALtex: D-Galactose diffusion extracellular to periplasm | D-Galactose [extracellular space] <=> D-Galactose [periplasm] | several | - | - | -
GALabcpp: D-galactose transport via ABC system, periplasmatic | ATP [cytosol] + D-Galactose [periplasm] + H2O [cytosol] => ADP [cytosol] + D-Galactose [cytosol] + H+ [cytosol] + phosphate [cytosol] | several | 3.6.3.17 | - | -
GALt1rpp: Galactose Transport (Uniport), periplasmatic | D-Galactose [periplasm] <=> D-Galactose [cytosol] | several | - | - | -
GALt2_2ipp: D-Galactose Transport via Proton Symport, periplasmatic | D-Galactose [periplasm] + 2 H+ [periplasm] => D-Galactose [cytosol] + 2 H+ [cytosol] | several | - | - | -
GAMtex: D-Glucosamine diffusion extracellular to periplasm | D-Glucosamine [extracellular space] <=> D-Glucosamine [periplasm] | several | - | - | -
GAMptspp: D-glucosamine transport via PEP:Pyr PTS, periplasmatic | D-Glucosamine [periplasm] + Phosphoenolpyruvate [cytosol] => D-Glucosamine 6-phosphate [cytosol] + Pyruvate [cytosol] | several | - | - | -
GBBTNtpp: gamma-butyrobetaine transport, periplasmatic | gamma-butyrobetaine [cytosol] => gamma-butyrobetaine [periplasm] | several | - | - | -
GLC3MEACPtex: glucuronide-conjugate of 3-methoxy-acetaminophen diffusion extracellular to periplasm | glucuronide-conjugate of 3-methoxy-acetaminophen [extracellular space] <=> glucuronide-conjugate of 3-methoxy-acetaminophen [periplasm] | several | - | - | -
GLC3MEACPt2pp: Glucuronate transport in via proton symport glucuronide-conjugate of 3-methoxy-acetaminophen, periplasmatic | glucuronide-conjugate of 3-methoxy-acetaminophen [periplasm] + H+ [periplasm] => glucuronide-conjugate of 3-methoxy-acetaminophen [cytosol] + H+ [cytosol] | several | - | - | -
GLCNtex: D-gluconate diffusion extracellular to periplasm | D-gluconate [extracellular space] <=> D-gluconate [periplasm] | several | - | - | -
GLCNt2rpp: D-gluconate transport via proton symport, reversible, periplasmatic | D-gluconate [periplasm] + H+ [periplasm] <=> D-gluconate [cytosol] + H+ [cytosol] | several | - | - | -
GLCRtex: D-glucarate(2-) diffusion extracellular to periplasm | D-glucarate(2-) [extracellular space] <=> D-glucarate(2-) [periplasm] | several | - | - | -
GLCRt2pp: glucarate transport in via proton symport, periplasmatic | D-glucarate(2-) [periplasm] + H+ [periplasm] <=> D-glucarate(2-) [cytosol] + H+ [cytosol] | several | - | - | -
GLCURtex: D-glucuronate diffusion extracellular to periplasm | D-glucuronate [extracellular space] <=> D-glucuronate [periplasm] | several | - | - | -
GLCURt2rpp: glucuronate transport in via proton symport, periplasmatic | D-glucuronate [periplasm] + H+ [periplasm] <=> D-glucuronate [cytosol] + H+ [cytosol] | several | - | - | -
GLC_Dtex: D-glucose diffusion extracellular to periplasm | D-glucose [extracellular space] <=> D-glucose [periplasm] | several | - | - | -
GLCabcpp: D-glucose transport via ABC system, periplasmatic | ATP [cytosol] + D-glucose [periplasm] + H2O [cytosol] => ADP [cytosol] + D-glucose [cytosol] + H+ [cytosol] + phosphate [cytosol] | several | 3.6.3.17 | - | -
GLCptspp: D-glucose transport via PEP:Pyr PTS, periplasmatic | D-glucose [periplasm] + Phosphoenolpyruvate [cytosol] => D-Glucose 6-phosphate [cytosol] + Pyruvate [cytosol] | several | - | - | -
GLCt2pp: D-glucose transport in via proton symport, periplasmatic | D-glucose [periplasm] + H+ [periplasm] => D-glucose [cytosol] + H+ [cytosol] | several | - | - | -
GLN_Ltex: L-glutamine diffusion extracellular to periplasm | L-glutamine [extracellular space] <=> L-glutamine [periplasm] | several | - | - | -
GLNabcpp: L-glutamine transport via ABC system, periplasmatic | ATP [cytosol] + L-glutamine [periplasm] + H2O [cytosol] => ADP [cytosol] + L-glutamine [cytosol] + H+ [cytosol] + phosphate [cytosol] | several | 3.6.3.21 | - | -
GLNt2rpp: L-glutamine reversible transport via proton symport, periplasmatic | L-glutamine [periplasm] + H+ [periplasm] <=> L-glutamine [cytosol] + H+ [cytosol] | several | - | - | -
GLTMN_GLCtex: Galantamine Glucuronide diffusion extracellular to periplasm | Galantamine Glucuronide [extracellular space] <=> Galantamine Glucuronide [periplasm] | several | - | - | -
GLTMN_GLCt2pp: Glucuronate transport in via proton symport Galantamine Glucuronide, periplasmatic | Galantamine Glucuronide [periplasm] + H+ [periplasm] => Galantamine Glucuronide [cytosol] + H+ [cytosol] | several | - | - | -
GLTMNtepp: beta-glucuronidase reaction product export Galantamine, periplasmatic | Galantamine [cytosol] => Galantamine [periplasm] | several | - | - | -
GLTMNtex: Galantamine diffusion extracellular to periplasm | Galantamine [extracellular space] <=> Galantamine [periplasm] | several | - | - | -
GLU_Ltex: L-glutamate diffusion extracellular to periplasm | L-glutamate [extracellular space] <=> L-glutamate [periplasm] | several | - | - | -
GLUabcpp: L-glutamate transport via ABC system, periplasmatic | ATP [cytosol] + L-glutamate [periplasm] + H2O [cytosol] => ADP [cytosol] + L-glutamate [cytosol] + H+ [cytosol] + phosphate [cytosol] | several | 3.6.3.21 | - | -
GLUt2pp: L-glutamate transport in via proton symport, periplasmatic | L-glutamate [periplasm] + H+ [periplasm] => L-glutamate [cytosol] + H+ [cytosol] | several | - | - | -
r1144pp: Major Facilitator (Mfs) Tcdb:2.A.18.6.3, periplasmatic | L-glutamate [periplasm] + Sodium [periplasm] => L-glutamate [cytosol] + Sodium [cytosol] | several | - | - | -
GLYASNtex: Glycyl-L-asparagine diffusion extracellular to periplasm | Glycyl-L-asparagine [extracellular space] <=> Glycyl-L-asparagine [periplasm] | several | - | - | -